SRR9206394.asm1 (Gibbons-Lab/2021_microbiome_course_data): Riboflavin metabolism
Organism: an organism or community that the file does not name
3 reactions and 4 genes.
The model file names no subsystems; reactions are grouped by the subsystem or pathway that their identifiers have in BiGG, VMH, KEGG or MetaCyc, so a group may be only a fragment of its pathway.

1. Acid phosphatase (FMN), EC 3.1.3.102, 3.1.3.2
   FMN C17H19N4O9P + H2O -> Phosphate + Riboflavin C17H20N4O6  (cytosol)
   Genes: k141_100_262 or k141_52_78
   Rhea 35587, 35588; KEGG R00548; MetaNetX MNXR95393

2. GTP cyclohydrolase II
   GTP + 3 H2O -> 2 5 Diamino 6 hydroxy 4 5 phosphoribosylamino pyrimidine + Formate + 2 H+ + Diphosphate  (cytosol)
   Genes: k141_99_199
   MetaNetX MNXR100454

3. Diaminohydroxyphosphoribosylaminopyrimidine deaminase
   2 5 Diamino 6 hydroxy 4 5 phosphoribosylamino pyrimidine + H2O + H+ -> 5-Amino-6-(5'-phosphoribosylamino)uracil + Ammonium  (cytosol)
   Genes: k141_99_272
   MetaNetX MNXR97430

Genes: k141_100_262, k141_52_78, k141_99_272, k141_99_199